CHCC4895 (Chrats-Melkonian/mi_cheese): Sterol Biosynthesis
Organism: an organism or community that the file does not name
6 reactions and 3 genes.
The model file names no subsystems; reactions are grouped by the subsystem or pathway that their identifiers have in BiGG, VMH, KEGG or MetaCyc, so a group may be only a fragment of its pathway.

1. Mevalonate kinase  atp, EC 2.7.1.36
   ATP + R Mevalonate -> ADP + H+ + R 5 Phosphomevalonate  (cytosol)
   Genes: CHCC4895_ID_11_121

2. Phosphomevalonate kinase, EC 2.7.4.2
   ATP + R 5 Phosphomevalonate -> ADP + R 5 Diphosphomevalonate  (cytosol)
   Genes: CHCC4895_ID_11_119

3. Diphosphomevalonate decarboxylase, EC 4.1.1.33
   ATP + R 5 Diphosphomevalonate -> ADP + CO2 + Isopentenyl diphosphate + Phosphate  (cytosol)
   Genes: CHCC4895_ID_11_120

4. Mevalonate kinase  ctp, EC 2.7.1.36
   CTP + R Mevalonate -> CDP + H+ + R 5 Phosphomevalonate  (cytosol)
   Genes: CHCC4895_ID_11_121

5. Mevalonate kinase  gtp, EC 2.7.1.36
   GTP + R Mevalonate -> GDP + H+ + R 5 Phosphomevalonate  (cytosol)
   Genes: CHCC4895_ID_11_121

6. Mevalonate kinase  utp, EC 2.7.1.36
   UTP + R Mevalonate -> H+ + UDP + R 5 Phosphomevalonate  (cytosol)
   Genes: CHCC4895_ID_11_121